Degradation of aromatic compounds - Aquella oligotrophica
KEGG pathway nba01220
Organism: Aquella oligotrophica (Prokaryotes > Bacteria > Betaproteobacteria > Aquella)
Genes are placed on KEGG's reference pathway by orthology. The organism may not use every step.
Class: Pathway map

Microorganisms are known to be capable of degrading diverse chemical substances including man-made chemicals in the environment that are mostly aromatic compounds. This diagram illustrates combination patterns of reaction modules for biodegradation of aromatic compounds, consisting of three main types of ring dihydroxylation modules, followed by meta- or ortho-cleavage modules, together with an optional preprocessing module for converting methyl group to carboxyl group on the aromatic ring.

Reactions:
  2-Hydroxymuconate <=> gamma-Oxalocrotonate (R03966, EC 5.3.2.6). Catalysed by 4-oxalocrotonate tautomerase: CUN60_01470.
  2-Hydroxy-5-methyl-cis,cis-muconate <=> 2-Oxo-5-methyl-cis-muconate (R05389, EC 5.3.2.6). Catalysed by 4-oxalocrotonate tautomerase: CUN60_01470.
  5-Carboxymethyl-2-hydroxymuconate <=> 5-Carboxy-2-oxohept-3-enedioate (R04379, EC 5.3.3.10). Catalysed by 5-carboxymethyl-2-hydroxymuconate isomerase: CUN60_02350.
  2-Carboxy-2,5-dihydro-5-oxofuran-2-acetate => 2-Oxo-2,3-dihydrofuran-5-acetate. 2-Carboxy-2,5-dihydro-5-oxofuran-2-acetate <=> 2-Oxo-2,3-dihydrofuran-5-acetate + CO2 (R03470, EC 4.1.1.44). Catalysed by 4-carboxymuconolactone decarboxylase: CUN60_11560.
  Phenol => 4-Hydroxybenzoate. 4-Hydroxybenzoate <=> Phenol + CO2 (R01238, EC 4.1.1.61). Catalysed by flavin prenyltransferase: CUN60_09195.
